One subsystem of sve_target_model_sco (kaist-sbml/gem), a genome-scale metabolic model of an organism or community that the file does not name: 21 reactions and 24 genes.

1. adenylosuccinate synthase, EC 6.3.4.4
   IMP + L-Aspartate + GTP → N6-(1,2-Dicarboxyethyl)-AMP + Phosphate + 2 H+ + GDP  (cytoplasm)
   Genes: SVEN_RS16780

2. adenylsuccinate lyase, EC 4.3.2.2
   N6-(1,2-Dicarboxyethyl)-AMP ⇌ Fumarate + AMP  (cytoplasm)
   Genes: SVEN_RS04130

3. adenylosuccinate lyase, EC 4.3.2.2
   (S)-2-[5-Amino-1-(5-phospho-D-ribosyl)imidazole-4-carboxamido]succinate ⇌ Fumarate + 5-Amino-1-(5-Phospho-D-ribosyl)imidazole-4-carboxamide  (cytoplasm)
   Genes: SVEN_RS04130

4. phosphoribosylaminoimidazolecarboxamide formyltransferase, EC 2.1.2.3
   5-Amino-1-(5-Phospho-D-ribosyl)imidazole-4-carboxamide + 10-Formyltetrahydrofolate ⇌ 5,6,7,8-Tetrahydrofolate + 5-Formamido-1-(5-phospho-D-ribosyl)imidazole-4-carboxamide  (cytoplasm)
   Genes: SVEN_RS22295

5. IMP cyclohydrolase, EC 2.1.2.3, 3.5.4.10
   H2O + IMP ⇌ 5-Formamido-1-(5-phospho-D-ribosyl)imidazole-4-carboxamide  (cytoplasm)
   Genes: SVEN_RS22295

6. phosphoribosylglycinamide formyltransferase, EC 2.1.2.2
   N1-(5-Phospho-D-ribosyl)glycinamide + 10-Formyltetrahydrofolate ⇌ 5,6,7,8-Tetrahydrofolate + H+ + N2-Formyl-N1-(5-phospho-D-ribosyl)glycinamide  (cytoplasm)
   Genes: SVEN_RS22290

7. phosphoribosylformylglycinamidine synthase, EC 6.3.5.3
   H2O + ATP + N2-Formyl-N1-(5-phospho-D-ribosyl)glycinamide + L-Glutamine → L-Glutamate + 2-(Formamido)-N1-(5-phospho-D-ribosyl)acetamidine + ADP + H+ + Phosphate  (cytoplasm)
   Genes: SVEN_RS18975 and SVEN_RS18980 and SVEN_RS18985

8. phosphoribosylaminoimidazole synthase, EC 6.3.3.1
   2-(Formamido)-N1-(5-phospho-D-ribosyl)acetamidine + ATP → 5-amino-1-(5-phospho-D-ribosyl)imidazole + ADP + 2 H+ + Phosphate  (cytoplasm)
   Genes: SVEN_RS19020

9. phosphoribosylaminoimidazole carboxylase, EC 4.1.1.21
   5-amino-1-(5-phospho-D-ribosyl)imidazole + CO2 ⇌ H+ + 5-amino-1-(5-phospho-D-ribosyl)imidazole-4-carboxylate  (cytoplasm)
   Genes: SVEN_RS13805 and SVEN_RS13810

10. phosphoribosylaminoimidazolesuccinocarboxamide synthase, EC 6.3.2.6
   5-amino-1-(5-phospho-D-ribosyl)imidazole-4-carboxylate + L-Aspartate + ATP → (S)-2-[5-Amino-1-(5-phospho-D-ribosyl)imidazole-4-carboxamido]succinate + ADP + H+ + Phosphate  (cytoplasm)
   Genes: SVEN_RS18930

11. aspartate carbamoyltransferase, EC 2.1.3.2
   Carbamoyl phosphate + L-Aspartate → H+ + Phosphate + N-Carbamoyl-L-aspartate  (cytoplasm)
   Genes: SVEN_RS05285

12. dihydroorotase, EC 3.5.2.3
   H2O + (S)-Dihydroorotate ⇌ H+ + N-Carbamoyl-L-aspartate  (cytoplasm)
   Genes: SVEN_RS05280 or SVEN_RS30310

13. CTP synthase (NH3), EC 6.3.4.2
   UTP + Ammonium + ATP → Phosphate + CTP + 2 H+ + ADP  (cytoplasm)
   Genes: SVEN_RS06905

14. CTP synthase (glutamine), EC 6.3.4.2
   H2O + ATP + UTP + L-Glutamine → L-Glutamate + CTP + ADP + 2 H+ + Phosphate  (cytoplasm)
   Genes: SVEN_RS06905

15. dihydroorotic acid (menaquinone-9)
   (S)-Dihydroorotate + Menaquinone 9 → Orotate + Menaquinol 9  (cytoplasm)
   Genes: SVEN_RS05260

16. orotate phosphoribosyltransferase, EC 2.4.2.10
   Orotidine 5'-phosphate + Diphosphate ⇌ Orotate + 5-Phospho-alpha-D-ribose 1-diphosphate  (cytoplasm)
   Genes: SVEN_RS16885

17. glutamine phosphoribosyldiphosphate amidotransferase, EC 2.4.2.14
   H2O + 5-Phospho-alpha-D-ribose 1-diphosphate + L-Glutamine → 5-Phospho-beta-D-ribosylamine + L-Glutamate + Diphosphate  (cytoplasm)
   Genes: SVEN_RS19015

18. phosphoribosylglycinamide synthase, EC 6.3.4.13
   Glycine + 5-Phospho-beta-D-ribosylamine + ATP ⇌ Phosphate + ADP + H+ + N1-(5-Phospho-D-ribosyl)glycinamide  (cytoplasm)
   Genes: SVEN_RS18915

19. IMP dehydrogenase, EC 1.1.1.205
   IMP + NAD+ + H2O → Xanthosine 5'-phosphate + NADH + H+  (cytoplasm)
   Genes: (SVEN_RS22120 and SVEN_RS05135 and SVEN_RS22125) or SVEN_RS22120 or SVEN_RS05135

20. GMP synthase, EC 6.3.5.2
   Xanthosine 5'-phosphate + H2O + ATP + L-Glutamine → L-Glutamate + GMP + AMP + 2 H+ + Diphosphate  (cytoplasm)
   Genes: SVEN_RS22170

21. orotidine-5'-phosphate decarboxylase, EC 4.1.1.23
   Orotidine 5'-phosphate + H+ → UMP + CO2  (cytoplasm)
   Genes: SVEN_RS05255

Subsystem: Purine and Pyrimidine Biosynthesis